bin29.mdl (vicru93/Community-scale-metabolic-modelling-in-AD): Pyrimidine metabolism
Organism: an organism or community that the file does not name
43 reactions and 53 genes.
The model file names no subsystems; reactions are grouped by the subsystem or pathway that their identifiers have in BiGG, VMH, KEGG or MetaCyc, so a group may be only a fragment of its pathway.

1. ATP:CMP phosphotransferase, EC 2.7.4.14, 2.7.4.25
   ATP + CMP + H+ <=> ADP + CDP  (cytosol)
   Genes: bin29.fa_assembly.RAST.CDS.1862_mRNA and bin29.fa_assembly.RAST.CDS.1574 and bin29.fa_assembly.RAST.CDS.1574_mRNA and bin29.fa_assembly.RAST.CDS.1862

2. 2'-Deoxycytidine diphosphate:oxidized-thioredoxin 2'-oxidoreductase, EC 1.17.4.1
   CDP + trdrd => H2O + dCDP + trdox  (cytosol)

3. ATP:dCMP phosphotransferase, EC 2.7.4.14, 2.7.4.25
   ATP + H+ + dCMP <=> ADP + dCDP  (cytosol)
   Genes: bin29.fa_assembly.RAST.CDS.1862_mRNA and bin29.fa_assembly.RAST.CDS.1574 and bin29.fa_assembly.RAST.CDS.1574_mRNA and bin29.fa_assembly.RAST.CDS.1862

4. dCTP:cytidine 5'-phosphotransferase, EC 2.7.1.48
   dCTP + Cytidine <=> CMP + H+ + dCDP  (cytosol)
   Genes: bin29.fa_assembly.RAST.CDS.1924 and bin29.fa_assembly.RAST.CDS.1924_mRNA

5. dCTP:uridine 5'-phosphotransferase, EC 2.7.1.48
   Uridine + dCTP <=> H+ + UMP + dCDP  (cytosol)
   Genes: bin29.fa_assembly.RAST.CDS.1924 and bin29.fa_assembly.RAST.CDS.1924_mRNA

6. dATP:uridine 5'-phosphotransferase, EC 2.7.1.48
   dATP + Uridine <=> H+ + UMP + dADP  (cytosol)
   Genes: bin29.fa_assembly.RAST.CDS.1924 and bin29.fa_assembly.RAST.CDS.1924_mRNA

7. dGTP:uridine 5'-phosphotransferase, EC 2.7.1.48
   dGTP + Uridine <=> H+ + UMP + dGDP  (cytosol)
   Genes: bin29.fa_assembly.RAST.CDS.1924 and bin29.fa_assembly.RAST.CDS.1924_mRNA

8. ATP:UMP phosphotransferase, EC 2.7.4.14, 2.7.4.22, 2.7.4.4
   ATP + H+ + UMP <=> ADP + UDP  (cytosol)
   Genes: bin29.fa_assembly.RAST.CDS.2413

9. dUTP:uridine 5'-phosphotransferase, EC 2.7.1.48
   Uridine + dUTP <=> H+ + UMP + dUDP  (cytosol)
   Genes: bin29.fa_assembly.RAST.CDS.1924 and bin29.fa_assembly.RAST.CDS.1924_mRNA

10. dUTP:cytidine 5'-phosphotransferase, EC 2.7.1.48
   dUTP + Cytidine <=> CMP + H+ + dUDP  (cytosol)
   Genes: bin29.fa_assembly.RAST.CDS.1924 and bin29.fa_assembly.RAST.CDS.1924_mRNA

11. ATP:dUMP phosphotransferase, EC 2.7.4.9, 2.7.4.4
   ATP + H+ + dUMP <=> ADP + dUDP  (cytosol)
   Genes: bin29.fa_assembly.RAST.CDS.1345_mRNA and bin29.fa_assembly.RAST.CDS.1345

12. dGTP:cytidine 5'-phosphotransferase, EC 2.7.1.48
   dGTP + Cytidine <=> CMP + H+ + dGDP  (cytosol)
   Genes: bin29.fa_assembly.RAST.CDS.1924 and bin29.fa_assembly.RAST.CDS.1924_mRNA

13. dATP:cytidine 5'-phosphotransferase, EC 2.7.1.48
   dATP + Cytidine <=> CMP + H+ + dADP  (cytosol)
   Genes: bin29.fa_assembly.RAST.CDS.1924 and bin29.fa_assembly.RAST.CDS.1924_mRNA

14. NADPH:oxidized-thioredoxin oxidoreductase, EC 1.6.4.5, 1.8.1.9
   NADPH + H+ + trdox <=> NADP + trdrd  (cytosol)
   Genes: bin29.fa_assembly.RAST.CDS.644_mRNA and bin29.fa_assembly.RAST.CDS.705_mRNA and bin29.fa_assembly.RAST.CDS.644 and bin29.fa_assembly.RAST.CDS.705

15. 2'-Deoxycytidine 5'-monophosphate phosphohydrolase, EC 3.1.3.5, 3.1.3.-
   H2O + dCMP => Phosphate + Deoxycytidine  (cytosol)
   Genes: bin29.fa_assembly.RAST.CDS.926 and bin29.fa_assembly.RAST.CDS.926_mRNA

16. Deoxycytidine aminohydrolase, EC 3.5.4.5, 3.5.4.14
   H2O + H+ + Deoxycytidine => NH3 + Deoxyuridine  (cytosol)
   Genes: bin29.fa_assembly.RAST.CDS.2843_mRNA and bin29.fa_assembly.RAST.CDS.2843

17. deoxyuridine:orthophosphate 2-deoxy-D-ribosyltransferase, EC 2.4.2.23, 2.4.2.4, 2.4.2.1, 2.4.2.3
   Phosphate + Deoxyuridine <=> Uracil + deoxyribose-1-phosphate  (cytosol)
   Genes: (bin29.fa_assembly.RAST.CDS.3031 and bin29.fa_assembly.RAST.CDS.2142 and bin29.fa_assembly.RAST.CDS.2142_mRNA) or (bin29.fa_assembly.RAST.CDS.487 and bin29.fa_assembly.RAST.CDS.487_mRNA)

18. UMP:diphosphate phospho-alpha-D-ribosyltransferase, EC 2.4.2.9
   Uracil + PRPP => PPi + H+ + UMP  (cytosol)
   Genes: bin29.fa_assembly.RAST.CDS.135_mRNA and bin29.fa_assembly.RAST.CDS.1366_mRNA and bin29.fa_assembly.RAST.CDS.135 and bin29.fa_assembly.RAST.CDS.1366

19. Uridine:phosphate alpha-D-ribosyltransferase, EC 2.4.2.2, 2.4.2.3
   Phosphate + Uridine <=> Uracil + Ribose 1-phosphate  (cytosol)
   Genes: bin29.fa_assembly.RAST.CDS.487 and bin29.fa_assembly.RAST.CDS.487_mRNA

20. Cytidine:orthophosphate alpha-D-ribosyltransferase, EC 2.4.2.2
   Phosphate + Cytidine <=> Cytosine + Ribose 1-phosphate  (cytosol)
   Genes: bin29.fa_assembly.RAST.CDS.487 and bin29.fa_assembly.RAST.CDS.487_mRNA

21. Cytosine aminohydrolase, EC 3.5.4.1
   H2O + H+ + Cytosine => NH3 + Uracil  (cytosol)
   Genes: bin29.fa_assembly.RAST.CDS.1838_mRNA and bin29.fa_assembly.RAST.CDS.1838

22. thymidine:phosphate deoxy-alpha-D-ribosyltransferase, EC 2.4.2.4, 2.4.2.2
   Phosphate + Thymidine <=> Thymine + deoxyribose-1-phosphate  (cytosol)
   Genes: bin29.fa_assembly.RAST.CDS.487 and bin29.fa_assembly.RAST.CDS.487_mRNA

23. dCMP aminohydrolase, EC 3.5.4.12
   H2O + H+ + dCMP => NH3 + dUMP  (cytosol)
   Genes: bin29.fa_assembly.RAST.CDS.1365

24. 5,10-Methylenetetrahydrofolate:dUMP C-methyltransferase, EC 2.1.1.45
   5-10-Methylenetetrahydrofolate + dUMP => dTMP + Dihydrofolate  (cytosol)
   Genes: bin29.fa_assembly.RAST.CDS.2677 and bin29.fa_assembly.RAST.CDS.2677_mRNA

25. ATP:dTMP phosphotransferase, EC 2.7.4.9, 2.7.4.12, 2.7.4.13
   ATP + H+ + dTMP <=> ADP + dTDP  (cytosol)
   Genes: bin29.fa_assembly.RAST.CDS.1345_mRNA and bin29.fa_assembly.RAST.CDS.1345

26. ATP:dTDP phosphotransferase, EC 2.7.4.6
   ATP + dTDP => ADP + TTP  (cytosol)

27. dTTP:uridine 5'-phosphotransferase, EC 2.7.1.48
   Uridine + TTP => H+ + UMP + dTDP  (cytosol)
   Genes: bin29.fa_assembly.RAST.CDS.1924 and bin29.fa_assembly.RAST.CDS.1924_mRNA

28. dTTP:cytidine 5'-phosphotransferase, EC 2.7.1.48
   TTP + Cytidine => CMP + H+ + dTDP  (cytosol)
   Genes: bin29.fa_assembly.RAST.CDS.1924 and bin29.fa_assembly.RAST.CDS.1924_mRNA

29. (S)-Dihydroorotate amidohydrolase, EC 3.5.2.3
   H2O + S-Dihydroorotate <=> H+ + N-Carbamoyl-L-aspartate  (cytosol)
   Genes: bin29.fa_assembly.RAST.CDS.137_mRNA and bin29.fa_assembly.RAST.CDS.137

30. 5-Methylcytosine aminohydrolase, EC 3.5.4.1
   H2O + H+ + 5-Methylcytosine => NH3 + Thymine  (cytosol)
   Genes: bin29.fa_assembly.RAST.CDS.1838_mRNA and bin29.fa_assembly.RAST.CDS.1838

31. hydrogen-carbonate:L-glutamine amido-ligase (ADP-forming, carbamate-phosphorylating), EC 6.3.5.5
   H2O + 2 ATP + L-Glutamine + H2CO3 => 2 ADP + Phosphate + L-Glutamate + 2 H+ + Carbamoylphosphate  (cytosol)
   Genes: bin29.fa_assembly.RAST.CDS.139_mRNA and bin29.fa_assembly.RAST.CDS.139 and bin29.fa_assembly.RAST.CDS.1142 and bin29.fa_assembly.RAST.CDS.1142_mRNA and bin29.fa_assembly.RAST.CDS.1143 and bin29.fa_assembly.RAST.CDS.1143_mRNA

32. Carbamoyl-phosphate:L-aspartate carbamoyltransferase, EC 2.1.3.2
   L-Aspartate + Carbamoylphosphate => Phosphate + H+ + N-Carbamoyl-L-aspartate  (cytosol)
   Genes: bin29.fa_assembly.RAST.CDS.136 and bin29.fa_assembly.RAST.CDS.136_mRNA

33. (S)-dihydroorotate:NAD+ oxidoreductase, EC 1.3.1.14, 1.3.3.2
   NAD + S-Dihydroorotate <=> NADH + H+ + Orotate  (cytosol)
   Genes: (bin29.fa_assembly.RAST.CDS.140_mRNA and bin29.fa_assembly.RAST.CDS.140) or (bin29.fa_assembly.RAST.CDS.141_mRNA and bin29.fa_assembly.RAST.CDS.141)

34. Orotidine-5'-phosphate:diphosphate phospho-alpha-D-ribosyl-transferase, EC 2.4.2.10
   PRPP + Orotate => PPi + H+ + Orotidylic acid  (cytosol)

35. orotidine-5'-phosphate carboxy-lyase (UMP-forming), EC 4.1.1.23
   H+ + Orotidylic acid => CO2 + UMP  (cytosol)
   Genes: bin29.fa_assembly.RAST.CDS.138_mRNA and bin29.fa_assembly.RAST.CDS.138

36. Cytidine aminohydrolase, EC 3.5.4.5
   H2O + H+ + Cytidine => NH3 + Uridine  (cytosol)
   Genes: bin29.fa_assembly.RAST.CDS.2843_mRNA and bin29.fa_assembly.RAST.CDS.2843

37. UTP:uridine 5'-phosphotransferase, EC 2.7.1.48
   UTP + Uridine => UDP + H+ + UMP  (cytosol)
   Genes: bin29.fa_assembly.RAST.CDS.1924 and bin29.fa_assembly.RAST.CDS.1924_mRNA

38. dUTP nucleotidohydrolase, EC 3.6.1.23, 3.6.1.19
   H2O + dUTP => PPi + 2 H+ + dUMP  (cytosol)
   Genes: bin29.fa_assembly.RAST.CDS.1315_mRNA and bin29.fa_assembly.RAST.CDS.1315

39. ATP:UDP phosphotransferase, EC 2.7.4.6
   ATP + UDP => ADP + UTP  (cytosol)

40. Uridine triphosphate pyrophosphohydrolase, EC 3.6.1.8, 3.6.1.19
   H2O + UTP => PPi + 2 H+ + UMP  (cytosol)
   Genes: bin29.fa_assembly.RAST.CDS.2280 and bin29.fa_assembly.RAST.CDS.2280_mRNA

41. UTP:L-glutamine amido-ligase (ADP-forming), EC 6.3.4.2
   H2O + ATP + L-Glutamine + UTP => ADP + Phosphate + L-Glutamate + CTP + 2 H+  (cytosol)
   Genes: bin29.fa_assembly.RAST.CDS.2396 and bin29.fa_assembly.RAST.CDS.2396_mRNA

42. CTP diphosphohydrolase (diphosphate-forming), EC 3.6.1.8, 3.6.1.65, 3.6.1.-
   H2O + CTP => PPi + CMP + 2 H+  (cytosol)
   Genes: bin29.fa_assembly.RAST.CDS.2280 and bin29.fa_assembly.RAST.CDS.2280_mRNA

43. UTP:ammonia ligase(ADP-forming), EC 6.3.4.2
   ATP + NH3 + UTP => ADP + Phosphate + CTP + 2 H+  (cytosol)
   Genes: bin29.fa_assembly.RAST.CDS.2396 and bin29.fa_assembly.RAST.CDS.2396_mRNA